One subsystem of Path2Models BMID000000141560, a genome-scale metabolic model of Bacillus anthracis (strain CDC 684 / NRRL 3495): 1 reaction and 2 genes.
The model assigns no subsystems; reactions are grouped by the KEGG pathway of their KEGG reaction, so a group may be only a fragment of its pathway. Arrows are two-way because the pipeline did not curate directions.

reaction | equation | compartment | EC | gene rule | PMID
R07687 | 2 H(+) + dioxygen + acene + 2 e(-) <-> Anthracene-9,10-dihydrodiol | intracellular | 1.14.-.- | BAMEG_1960 or BAMEG_1965 | -

Subsystem: Polycyclic aromatic hydrocarbon degradation